Path2Models BMID000000141658: Tryptophan metabolism
Organism: Pseudomonas fulva (strain 12-X)
16 reactions and 35 genes.
The model assigns no subsystems; reactions are grouped by the KEGG pathway of their KEGG reaction, so a group may be only a fragment of its pathway. Arrows are two-way because the pipeline did not curate directions.

1. (S)-3-Hydroxybutanoyl-CoA hydro-lyase (MNXR1863_i), EC 4.2.1.-, 4.2.1.116, 4.2.1.17, 4.2.1.55
   H2O + crotonoyl-CoA(4-) <-> (S)-3-hydroxybutanoyl-CoA(4-)  (intracellular)
   Genes: Psefu_2263 or Psefu_2679 or Psefu_2918 or MetaCyc_GHQV_1320_MONOMER or MetaCyc_GHQV_1744_MONOMER or MetaCyc_GHQV_2296_MONOMER or MetaCyc_GHQV_2402_MONOMER or MetaCyc_GHQV_2723_MONOMER or MetaCyc_GHQV_3326_MONOMER or MetaCyc_GHQV_4123_MONOMER

2. (S)-3-Hydroxybutanoyl-CoA:NAD+ oxidoreductase (MNXR2899_i), EC 1.1.1.157, 1.1.1.211, 1.1.1.35
   H(+) + NADH(2-) + acetoacetyl-CoA(4-) <-> (S)-3-hydroxybutanoyl-CoA(4-) + NAD(+)  (intracellular)
   Genes: Psefu_1300 or Psefu_2918 or Psefu_4236

3. 2-oxoadipate dehydrogenase complex (MNXR103_i), EC 1.2.1.52, 1.2.4.2, 1.8.1.4, 2.3.1.61
   CoA + 2-oxoadipate(2-) + NAD(+) <-> NADH(2-) + CO(2) + glutaryl-CoA(5-)  (intracellular)
   Genes: Psefu_2493

4. Glutaryl-CoA:(acceptor) 2,3-oxidoreductase (decarboxylating) (MNXR58248_i), EC 1.3.8.6, 1.3.99.7
   CO(2) + crotonoyl-CoA(4-) + a reduced electron-transfer flavoprotein <-> Electron-transferring flavoprotein + glutaryl-CoA(5-)  (intracellular)
   Genes: Psefu_0211

5. L-tryptophan:oxygen 2-oxidoreductase (decarboxylating) (MNXR7538_i), EC 1.13.12.3
   dioxygen + L-tryptophan zwitterion <-> CO(2) + H2O + indole-3-acetamide  (intracellular)

6. Indole-3-acetamide amidohydrolase (MNXR55042_i), EC 3.5.1.4
   H2O + indole-3-acetamide <-> NH4(+) + indole-3-acetate  (intracellular)
   Genes: Psefu_0800 or Psefu_2979 or Psefu_3748 or MetaCyc_GHQV_817_MONOMER or MetaCyc_GHQV_1239_MONOMER or MetaCyc_GHQV_3030_MONOMER or MetaCyc_GHQV_3821_MONOMER or MetaCyc_GHQV_3769_MONOMER

7. Indole-3-acetaldehyde:NAD+ oxidoreductase (MNXR654_i), EC 1.2.1.3
   H2O + indole-3-acetaldehyde + NAD(+) <-> 2 H(+) + NADH(2-) + indole-3-acetate  (intracellular)
   Genes: Psefu_1272 or Psefu_2044

8. 3-Indoleacetonitrile aminohydrolase (MNXR3912_i), EC 3.5.5.1
   H(+) + indole-3-acetonitrile + 2 H2O <-> H(+) + NH4(+) + indole-3-acetate  (intracellular)
   Genes: MetaCyc_GHQV_1427_MONOMER or MetaCyc_GHQV_1633_MONOMER or MetaCyc_GHQV_3761_MONOMER

9. 5-Hydroxyindoleacetaldehyde:NAD+ oxidoreductase (MNXR275_i), EC 1.2.1.3
   2 H(+) + NADH(2-) + (5-hydroxyindol-3-yl)acetate <-> (5-hydroxyindol-3-yl)acetaldehyde + H2O + NAD(+)  (intracellular)
   Genes: Psefu_1272 or Psefu_2044

10. 5-hydroxyindoleacetaldehyde:oxygen oxidoreductase (MNXR274_i), EC 1.2.3.1
   H(+) + (5-hydroxyindol-3-yl)acetate + hydrogen peroxide <-> (5-hydroxyindol-3-yl)acetaldehyde + H2O + dioxygen  (intracellular)
   Genes: Psefu_1272 or Psefu_2044

11. R02670 (MNXR46091_i), EC 1.11.1.21, 1.11.1.6
   2 H(+) + 2 hydrogen peroxide + 2 superoxide + Cinnavalininate <-> 2 3-hydroxyanthranilate + 4 dioxygen  (intracellular)
   Genes: Psefu_2740 or Psefu_2823 or Psefu_0667

12. Indole-3-acetamide hydro-lyase (MNXR15529_i), EC 4.2.1.84
   indole-3-acetamide <-> indole-3-acetonitrile + H2O  (intracellular)

13. Acetyl-CoA:acetyl-CoA C-acetyltransferase (MNXR341_i), EC 2.3.1.16, 2.3.1.9
   CoA + acetoacetyl-CoA(4-) <-> 2 acetyl-CoA(4-)  (intracellular)
   Genes: Psefu_0532 or Psefu_1720 or Psefu_3385 or Psefu_4042

14. 3-Hydroxy-L-kynurenine:2-oxoglutarate aminotransferase (MNXR30479_i), EC 2.6.1.7
   2-oxoglutarate + 3-hydroxy-L-kynurenine zwitterion <-> 4-(2-amino-3-hydroxyphenyl)-2,4-dioxobutanoate + L-glutamate  (intracellular)
   Genes: MetaCyc_GHQV_1426_MONOMER

15. L-Kynurenine:2-oxoglutarate aminotransferase (MNXR31773_i), EC 2.6.1.7
   2-oxoglutarate + L-kynurenine zwitterion <-> 4-(2-aminophenyl)-2,4-dioxobutanoate + L-glutamate  (intracellular)
   Genes: MetaCyc_GHQV_1426_MONOMER

16. R04293 (MNXR4558_i)
   H2O + quinolinate(2-) <-> cis,cis-2-amino-3-(3-oxoprop-1-enyl)but-2-enedioate  (intracellular)

Genes: Psefu_1300, Psefu_2918, Psefu_4236, Psefu_2263, Psefu_2679, MetaCyc_GHQV_1320_MONOMER, MetaCyc_GHQV_1744_MONOMER, MetaCyc_GHQV_2296_MONOMER, MetaCyc_GHQV_2402_MONOMER, MetaCyc_GHQV_2723_MONOMER, MetaCyc_GHQV_3326_MONOMER, MetaCyc_GHQV_4123_MONOMER, Psefu_0532, Psefu_1720, Psefu_3385, Psefu_4042, Psefu_0211, Psefu_2740, Psefu_2823, Psefu_0667, Psefu_2493, Psefu_1272, Psefu_2044, Psefu_0800, Psefu_2979, Psefu_3748, MetaCyc_GHQV_817_MONOMER, MetaCyc_GHQV_1239_MONOMER, MetaCyc_GHQV_3030_MONOMER, MetaCyc_GHQV_3821_MONOMER, MetaCyc_GHQV_3769_MONOMER, MetaCyc_GHQV_1426_MONOMER, MetaCyc_GHQV_1427_MONOMER, MetaCyc_GHQV_1633_MONOMER, MetaCyc_GHQV_3761_MONOMER